The Consensus Genome-Scale Metabolic Model of Yeast (hongzhonglu/digital_cell_course): Transport [c, v]
Organism: Saccharomyces cerevisiae S288C
38 reactions and 10 genes.

1. reduced glutathione via ABC system (r_0964)
   ATP [cytoplasm] + glutathione [cytoplasm] + H2O [cytoplasm] → ADP [cytoplasm] + glutathione [vacuole] + H+ [cytoplasm] + phosphate [cytoplasm]
   Genes: YCF1 [YDR135C]
   Evidence: PMID 9729482

2. glutathione transport (r_1168)
   glutathione [cytoplasm] ⇌ glutathione [vacuole]
   Genes: YCF1 [YDR135C] or BPT1 [YLL015W]
   Evidence: PMID 10790694

3. glycogen vacuolar 'transport' via autophagy (r_1174)
   glycogen [cytoplasm] → glycogen [vacuole]
   Evidence: PMID 11486014

4. L-asparagine transport (r_1187)
   H+ [vacuole] + L-asparagine [cytoplasm] → H+ [cytoplasm] + L-asparagine [vacuole]
   Genes: AVT1 [YJR001W]
   Evidence: PMID 11274162

5. L-aspartate transport (r_1189)
   H+ [vacuole] + L-aspartate [vacuole] → H+ [cytoplasm] + L-aspartate [cytoplasm]
   Genes: AVT6 [YER119C]
   Evidence: PMID 11274162

6. L-glutamate transport (r_1195)
   H+ [vacuole] + L-glutamate [vacuole] → H+ [cytoplasm] + L-glutamate [cytoplasm]
   Genes: AVT6 [YER119C]
   Evidence: PMID 11274162

7. L-glutamine transport (r_1197)
   H+ [vacuole] + L-glutamine [cytoplasm] → H+ [cytoplasm] + L-glutamine [vacuole]
   Genes: AVT1 [YJR001W]
   Evidence: PMID 11274162

8. L-histidine transport, vacuolar (r_1200)
   H+ [vacuole] + L-histidine [cytoplasm] → H+ [cytoplasm] + L-histidine [vacuole]
   Genes: YPQ1 [YOL092W] or VBA2 [YBR293W] or VBA3 [YCL069W] or VBA1 [YMR088C]
   Evidence: PMID 15572352

9. L-lysine transport (r_1212)
   H+ [vacuole] + L-lysine [cytoplasm] → H+ [cytoplasm] + L-lysine [vacuole]
   Genes: YPQ1 [YOL092W] or VBA2 [YBR293W] or VBA3 [YCL069W] or VBA1 [YMR088C]
   Evidence: PMID 15572352

10. H+ diffusion (r_1831)
   H+ [cytoplasm] ⇌ H+ [vacuole]

11. trehalose vacuolar transport (r_2080)
   trehalose [cytoplasm] ⇌ trehalose [vacuole]

12. water diffusion (r_2099)
   H2O [cytoplasm] ⇌ H2O [vacuole]

13. Calcium-transporting ATPase 2 (EC 3.6.3.8) (Vacuolar Ca(2+)-ATPase) (r_4237)
   H2O [vacuole] + Ca(2+) [cytoplasm] + ATP [vacuole] → H+ [vacuole] + phosphate [vacuole] + Ca(2+) [vacuole] + ADP [vacuole]
   Genes: PMC1 [YGL006W]
   Note: added after new annotation (PR #142)

14. L-alanyl-L-glutamate transport in via proton symport (r_4399)
   H+ [cytoplasm] + Ala-Glu [cytoplasm] ⇌ H+ [vacuole] + Ala-Glu [vacuole]
   Note: added after the Biolog update (PR #149); rhea:35131;Ala-Glu_N Source

15. Ala-Thr transport via proton symport (r_4401)
   H+ [cytoplasm] + Ala-Thr [cytoplasm] ⇌ H+ [vacuole] + Ala-Thr [vacuole]
   Note: added after the Biolog update (PR #149); Ala-Thr_N Source

16. Gly-Met transport via proton symport (r_4423)
   H+ [cytoplasm] + Gly-Met [cytoplasm] ⇌ H+ [vacuole] + Gly-Met [vacuole]
   Note: added after the Biolog update (PR #149); seed:rxn12552;Gly-Met_N Source

17. Gly-Gln transport via proton symport (r_4425)
   H+ [cytoplasm] + Gly-Gln [cytoplasm] ⇌ H+ [vacuole] + Gly-Gln [vacuole]
   Note: added after the Biolog update (PR #149); seed:rxn12555;Gly-Gln_N Source

18. Ala-Gln transport via proton symport (r_4426)
   H+ [cytoplasm] + Ala-Gln [cytoplasm] ⇌ H+ [vacuole] + Ala-Gln [vacuole]
   Note: added after the Biolog update (PR #149); seed:rxn12568;Ala-Gln_N Source

19. Ala-His transport via proton symport (r_4430)
   H+ [cytoplasm] + Ala-His [cytoplasm] ⇌ H+ [vacuole] + Ala-His [vacuole]
   Note: added after the Biolog update (PR #149); seed:rxn12594;Ala-His_N Source

20. ala-L-asp-L transport via proton symport (r_4431)
   H+ [cytoplasm] + Ala-Asp [cytoplasm] ⇌ H+ [vacuole] + Ala-Asp [vacuole]
   Note: added after the Biolog update (PR #149); seed:rxn12628;Ala-Asp_N Source

21. Gly-Glu transport via proton symport (cytosol to vacuole) (r_4438)
   H+ [cytoplasm] + Gly-Glu [cytoplasm] ⇌ H+ [vacuole] + Gly-Glu [vacuole]
   Note: added after the Biolog update (PR #149); Gly-Glu_N Source

22. L-methionine transport, vacuoluar (r_4440)
   L-methionine [cytoplasm] ⇌ L-methionine [vacuole]
   Note: added after the Biolog update (PR #149); L-methionine_N Source

23. L-threonine transport, vacuoluar (r_4441)
   L-threonine [cytoplasm] ⇌ L-threonine [vacuole]
   Note: added after the Biolog update (PR #149); L-threonine_N Source

24. Met-Ala transport via proton symport (cytosol to vacuole) (r_4449)
   H+ [cytoplasm] + Met-Ala [cytoplasm] ⇌ H+ [vacuole] + Met-Ala [vacuole]
   Note: added after the Biolog update (PR #149); Met-Ala_N Source

25. Ala-Leu transport via proton symport (cytosol to vacuole) (r_4472)
   H+ [cytoplasm] + Ala-Leu [cytoplasm] ⇌ H+ [vacuole] + Ala-Leu [vacuole]
   Note: added after the Biolog update (PR #149); Ala-Leu_N Source

26. L-alanylglycine transport via proton antiport (r_4474)
   H+ [cytoplasm] + Ala-Gly [cytoplasm] ⇌ H+ [vacuole] + Ala-Gly [vacuole]
   Note: added after the Biolog update (PR #149); seed:rxn12625;Ala-Gly_N Source

27. Gly-Asn transport via proton symport (r_4479)
   H+ [cytoplasm] + Gly-Asn [cytoplasm] ⇌ H+ [vacuole] + Gly-Asn [vacuole]
   Note: added after the Biolog update (PR #149); Gly-Asn_N Source

28. L-alanine transport in via proton symport (r_4482)
   H+ [cytoplasm] + L-alanine [cytoplasm] ⇌ H+ [vacuole] + L-alanine [vacuole]
   Note: added after the Biolog update (PR #149); rhea:29443;L-alanine_N Source

29. Glycine transport (vacuole) (r_4483)
   H+ [cytoplasm] + L-glycine [cytoplasm] ⇌ H+ [vacuole] + L-glycine [vacuole]
   Note: added after the Biolog update (PR #149); rhea:28899;L-glycine_N Source

30. ATP transport (r_4619), EC 2.7.4.6
   ATP [cytoplasm] + ADP [vacuole] ⇌ ADP [cytoplasm] + ATP [vacuole]
   Note: added after Gapfilling (PR #185); rhea:34999; unknown transporter

31. D-mannose 6-phosphate transport (r_4620)
   D-mannose 6-phosphate [cytoplasm] ⇌ D-mannose 6-phosphate [vacuole]
   Note: added after Gapfilling (PR #185); seed:rxn08880; unknown transporter

32. polyphosphate transport, v-c (r_4744)
   H+ [vacuole] + polyphosphate [vacuole] ⇌ H+ [cytoplasm] + polyphosphate [cytoplasm]
   Note: Volatile esters and polyphosphate curation (PR #337)

33. L-isoleucine transport (r_1202)
   L-isoleucine [vacuole] ⇌ L-isoleucine [cytoplasm]
   Genes: ATG22 [YCL038C]
   Evidence: PMID 17021250

34. L-isoleucine transport (r_1203)
   H+ [vacuole] + L-isoleucine [cytoplasm] → H+ [cytoplasm] + L-isoleucine [vacuole]
   Genes: AVT1 [YJR001W]
   Evidence: PMID 11274162

35. L-leucine transport, vacuoluar (r_1208)
   L-leucine [vacuole] ⇌ L-leucine [cytoplasm]
   Genes: ATG22 [YCL038C]
   Evidence: PMID 17021250

36. L-leucine transport, vacuoluar (r_1209)
   H+ [vacuole] + L-leucine [cytoplasm] → H+ [cytoplasm] + L-leucine [vacuole]
   Genes: AVT1 [YJR001W]
   Evidence: PMID 11274162

37. L-tyrosine transport (r_1220)
   L-tyrosine [vacuole] ⇌ L-tyrosine [cytoplasm]
   Genes: ATG22 [YCL038C]
   Evidence: PMID 17021250

38. L-tyrosine transport (r_1221)
   H+ [vacuole] + L-tyrosine [cytoplasm] → H+ [cytoplasm] + L-tyrosine [vacuole]
   Genes: VBA2 [YBR293W] or AVT1 [YJR001W]
   Evidence: PMID 15572352